Escherichia coli serotype O:1B/Salmonella enterica serotype O:42 O antigen biosynthesis in Stanieria cyanosphaera
Subsystem of Stanieria-Cyanosphaera (paromita98/RECONSTRUCTION-OF-GENOME-SCALE-METABOLIC-MODEL), a genome-scale metabolic model of Stanieria cyanosphaera. It holds 3 reactions and 1 gene.

1. UDP-N-acetyl-D-glucosamine 2-epimerase, EC 5.1.3.14
   H2O + UDP-N-acetylglucosamine -> UDP + N-Acetyl-D-mannosamine  (cytosol)
   Genes: NC_019748_1_3151327_3152409
   KEGG R00414; MetaNetX MNXR105025

2. UDP-N-acetyl-D-glucosamine 2-epimerase, EC 5.1.3.14
   UDP-N-acetylglucosamine <-> UDP-N-acetyl-D-mannosamine  (cytosol)
   Genes: NC_019748_1_3151327_3152409
   MetaNetX MNXR105024

3. N-acetyl-D-mannosamine N-acetylmannosaminohydrolase, EC 5.1.3.14
   H2O + UDP-N-acetyl-D-mannosamine -> UDP + N-Acetyl-D-mannosamine  (cytosol)
   Genes: NC_019748_1_3151327_3152409
   MetaNetX MNXR107680